A KEGG organism pathway
Organism: Enterobacter sp. 638 (Prokaryotes > Bacteria > Enterobacteria > Enterobacter)
The steps and any description are KEGG's general ones. This genome's genes are matched to them by orthology.

Reaction sequence 1
1. D-Galactose <=> alpha-D-Galactose (R10619, EC 5.1.3.3). Catalysed by aldose 1-epimerase: Ent638_1247.
2. alpha-D-Galactose => alpha-D-Galactose 1-phosphate. ATP + alpha-D-Galactose <=> ADP + alpha-D-Galactose 1-phosphate (R01092, EC 2.7.1.6). Catalysed by galactokinase: Ent638_1248.
3. alpha-D-Galactose 1-phosphate + UDP-glucose <=> UDP-alpha-D-galactose + D-Glucose 1-phosphate. UDP-glucose + alpha-D-Galactose 1-phosphate <=> D-Glucose 1-phosphate + UDP-alpha-D-galactose (R00955, EC 2.7.7.12). Catalysed by UDPglucose--hexose-1-phosphate uridylyltransferase: Ent638_1249.
4. UDP-alpha-D-galactose <=> UDP-glucose. UDP-glucose <=> UDP-alpha-D-galactose (R00291, EC 5.1.3.2). Catalysed by UDP-glucose 4-epimerase: Ent638_1250, Ent638_1957.

Reaction sequence 2
1. D-Galactonate => 2-Dehydro-3-deoxy-D-galactonate. D-Galactonate <=> 2-Dehydro-3-deoxy-D-galactonate + H2O (R03033, EC 4.2.1.6). Catalysed by galactonate dehydratase: Ent638_0009.
2. 2-Dehydro-3-deoxy-D-galactonate => 2-Dehydro-3-deoxy-6-phospho-D-galactonate. ATP + 2-Dehydro-3-deoxy-D-galactonate <=> ADP + 2-Dehydro-3-deoxy-6-phospho-D-galactonate (R03387, EC 2.7.1.58). Catalysed by 2-dehydro-3-deoxygalactonokinase: Ent638_0007.
3. 2-Dehydro-3-deoxy-6-phospho-D-galactonate => D-Glyceraldehyde 3-phosphate. 2-Dehydro-3-deoxy-6-phospho-D-galactonate <=> Pyruvate + D-Glyceraldehyde 3-phosphate (R01064, EC 4.1.2.21). Catalysed by 2-dehydro-3-deoxyphosphogalactonate aldolase: Ent638_0008.
4. D-Glyceraldehyde 3-phosphate => 3-Phospho-D-glyceroyl phosphate. D-Glyceraldehyde 3-phosphate + Orthophosphate + NAD+ <=> 3-Phospho-D-glyceroyl phosphate + NADH + H+ (R01061, EC 1.2.1.12). Catalysed by glyceraldehyde 3-phosphate dehydrogenase (phosphorylating): Ent638_1675, Ent638_1955.
5. 3-Phospho-D-glyceroyl phosphate => 3-Phospho-D-glycerate. ATP + 3-Phospho-D-glycerate <=> ADP + 3-Phospho-D-glyceroyl phosphate (R01512, EC 2.7.2.3). Catalysed by phosphoglycerate kinase: Ent638_3339.

Further reactions
- D-Tagatose 6-phosphate <=> D-Tagatose 1,6-bisphosphate. D-Tagatose 6-phosphate + ATP <=> D-Tagatose 1,6-bisphosphate + ADP (R03236, EC 2.7.1.11). Catalysed by 6-phosphofructokinase 1: Ent638_4056; 6-phosphofructokinase 2: Ent638_1721.
- D-Tagatose 1,6-bisphosphate <=> Glycerone phosphate + D-Glyceraldehyde 3-phosphate (R01069, EC 4.1.2.40). Catalysed by tagatose 1,6-diphosphate aldolase GatY/KbaY: Ent638_3578; D-tagatose-1,6-bisphosphate aldolase subunit GatZ/KbaZ: Ent638_3572.
- D-Tagatose 6-phosphate <=> D-Tagatose 1,6-bisphosphate. CTP + D-Tagatose 6-phosphate <=> CDP + D-Tagatose 1,6-bisphosphate (R03237, EC 2.7.1.11). Catalysed by 6-phosphofructokinase 1: Ent638_4056; 6-phosphofructokinase 2: Ent638_1721.
- D-Tagatose 6-phosphate <=> D-Tagatose 1,6-bisphosphate. UTP + D-Tagatose 6-phosphate <=> UDP + D-Tagatose 1,6-bisphosphate (R03238, EC 2.7.1.11). Catalysed by 6-phosphofructokinase 1: Ent638_4056; 6-phosphofructokinase 2: Ent638_1721.
- D-Tagatose 6-phosphate <=> D-Tagatose 1,6-bisphosphate. ITP + D-Tagatose 6-phosphate <=> IDP + D-Tagatose 1,6-bisphosphate (R03239, EC 2.7.1.11). Catalysed by 6-phosphofructokinase 1: Ent638_4056; 6-phosphofructokinase 2: Ent638_1721.
- Lactose => alpha-D-Glucose + D-Galactose. Lactose + H2O <=> alpha-D-Glucose + D-Galactose (R01678, EC 3.2.1.23). Catalysed by beta-galactosidase: Ent638_0928.
- alpha-D-Glucose <=> alpha-D-Glucose 6-phosphate. ATP + alpha-D-Glucose <=> ADP + alpha-D-Glucose 6-phosphate (R01786, EC 2.7.1.2). Catalysed by glucokinase: Ent638_2921.
- Galactan => D-Galactose. Galactan + H2O <=> D-Galactose + Galactan (R01105, EC 3.2.1.23). Catalysed by beta-galactosidase: Ent638_0928.
- alpha-D-Galactosyl-(1->3)-1D-myo-inositol <=> D-Galactose + myo-Inositol. alpha-D-Galactosyl-(1->3)-1D-myo-inositol + H2O <=> myo-Inositol + D-Galactose (R01194, EC 3.2.1.22). Catalysed by alpha-galactosidase: Ent638_4077.
- Raffinose => Sucrose. Raffinose + H2O <=> D-Galactose + Sucrose (R01103, EC 3.2.1.22). Catalysed by alpha-galactosidase: Ent638_4077.
- Sucrose => D-Glucose + D-Fructose. Sucrose + H2O <=> D-Fructose + D-Glucose (R00801, EC 3.2.1.20, 3.2.1.26). Catalysed by alpha-glucosidase: Ent638_0871, Ent638_1312; beta-fructofuranosidase: Ent638_2022.
- Raffinose => Melibiose. Raffinose + H2O <=> Melibiose + D-Fructose (R02410, EC 3.2.1.26). Catalysed by beta-fructofuranosidase: Ent638_2022.
- Melibiose => D-Galactose + D-Glucose. Melibiose + H2O <=> D-Galactose + D-Glucose (R01101, EC 3.2.1.22). Catalysed by alpha-galactosidase: Ent638_4077.
- Stachyose => D-Galactose + Raffinose. Stachyose + H2O <=> Raffinose + D-Galactose (R03634, EC 3.2.1.22). Catalysed by alpha-galactosidase: Ent638_4077.
- Stachyose => D-Gal alpha 1->6D-Gal alpha 1->6D-Glucose. Stachyose + H2O <=> D-Gal alpha 1->6D-Gal alpha 1->6D-Glucose + D-Fructose (R03635, EC 3.2.1.26). Catalysed by beta-fructofuranosidase: Ent638_2022.
- D-Gal alpha 1->6D-Gal alpha 1->6D-Glucose => Melibiose + D-Galactose. D-Gal alpha 1->6D-Gal alpha 1->6D-Glucose + H2O <=> D-Galactose + Melibiose (R05549, EC 3.2.1.22). Catalysed by alpha-galactosidase: Ent638_4077.
- D-Glucose 1-phosphate <=> UDP-glucose. UTP + D-Glucose 1-phosphate <=> Diphosphate + UDP-glucose (R00289, EC 2.7.7.9). Catalysed by UTP--glucose-1-phosphate uridylyltransferase: Ent638_2307, Ent638_2656.
- D-Glucose 1-phosphate <=> alpha-D-Glucose 6-phosphate (R00959, EC 5.4.2.2). Catalysed by phosphoglucomutase: Ent638_1203.
- 3-beta-D-Galactosyl-sn-glycerol <=> Glycerol + D-Galactose. 3-beta-D-Galactosyl-sn-glycerol + H2O <=> D-Galactose + Glycerol (R01104, EC 3.2.1.22). Catalysed by alpha-galactosidase: Ent638_4077.
- Epimelibiose <=> D-Mannose + D-Galactose. Epimelibiose + H2O <=> D-Mannose + D-Galactose (R01329, EC 3.2.1.22). Catalysed by alpha-galactosidase: Ent638_4077.
- Melibiitol <=> D-Sorbitol + D-Galactose. Melibiitol + H2O <=> D-Sorbitol + D-Galactose (R02926, EC 3.2.1.22). Catalysed by alpha-galactosidase: Ent638_4077.
- N-Acetyl-D-galactosamine => N-Acetyl-D-galactosamine 6-phosphate. N-Acetyl-D-galactosamine + Protein N(pi)-phospho-L-histidine <=> N-Acetyl-D-galactosamine 6-phosphate + Protein histidine (R08366, EC 2.7.1.-). Catalysed by N-acetylgalactosamine PTS system EIIA component: Ent638_3576; N-acetylgalactosamine PTS system EIIB component: Ent638_3573; N-acetylgalactosamine PTS system EIIC component: Ent638_3574; N-acetylgalactosamine PTS system EIID component: Ent638_3575.
- D-Galactosamine 6-phosphate => D-Tagatose 6-phosphate. D-Galactosamine 6-phosphate + H2O <=> D-Tagatose 6-phosphate + Ammonia (R08365, EC 3.5.99.-). Catalysed by D-galactosamine 6-phosphate deaminase/isomerase: Ent638_3577.
- D-Galactosamine => D-Galactosamine 6-phosphate. D-Galactosamine + Protein N(pi)-phospho-L-histidine <=> D-Galactosamine 6-phosphate + Protein histidine (R08367, EC 2.7.1.-). Catalysed by N-acetylgalactosamine PTS system EIIA component: Ent638_3576; galactosamine PTS system EIIB component: Ent638_3579; galactosamine PTS system EIIC component: Ent638_3580; galactosamine PTS system EIID component: Ent638_3581.

This pathway is Galactose metabolism - Enterobacter sp. 638.
KEGG pathway ent00052
Class: Metabolism > Carbohydrate metabolism

Modules complete in this genome
- Galactonate degradation, De Ley-Doudoroff pathway, galactonate => glycerate-3P (M00552)
- Galactose degradation, Leloir pathway, galactose => alpha-D-glucose-1P (M00632)
- UDP-Gal biosynthesis, Gal => UDP-Gal (M00554)
